Taurine and hypotaurine metabolism in Mycobacterium intracellulare ATCC 13950
Subsystem of KBase model GCF_000277125.1, a genome-scale metabolic model of Mycobacterium intracellulare ATCC 13950. It holds 3 reactions and 3 genes.
The model file names no subsystems; reactions are grouped by the subsystem or pathway that their identifiers have in BiGG, VMH, KEGG or MetaCyc, so a group may be only a fragment of its pathway.

1. ATP:acetate phosphotransferase (rxn00225_c0), EC 2.7.2.1, 2.7.2.15
   ATP + Acetate <=> ADP + Acetylphosphate  (cytosol)
   Genes: OCU_RS47540
   KEGG R00315

2. acetyl-CoA:phosphate acetyltransferase (rxn00173_c0), EC 2.3.1.8
   Phosphate + Acetyl-CoA <=> CoA + Acetylphosphate  (cytosol)
   Genes: pta [OCU_RS47545]
   KEGG R00230

3. Taurine, 2-oxoglutarate:O2 oxidoreductase (sulfite-forming) (rxn03630_c0), EC 1.14.11.17
   O2 + 2-Oxoglutarate + Taurine => CO2 + Succinate + Sulfite + Aminoacetaldehyde  (cytosol)
   Genes: OCU_RS45450
   KEGG R05320

Genes: OCU_RS47540, pta, OCU_RS45450